# Cardiolipin Biosynthesis CL(i-12:0/i-18:0/a-13:0/i-18:0)[rac] (SMP0574946)

Organism: Bos taurus
Category: Metabolite Pathway / Metabolic
Propagated by homology from SMP0461803

## Summary
Cardiolipin (CL) is an important component of the inner mitochondrial membrane where it constitutes about 20% of the total lipid composition. It is essential for the optimal function of numerous enzymes that are involved in mitochondrial energy metabolism (Wikipedia). Cardiolipin biosynthesis occurs mainly in the mitochondria, but there also exists an alternative synthesis route for CDP-diacylglycerol that takes place in the endoplasmic reticulum. This second route may supplement this pathway. All membrane-localized enzymes are coloured dark green in the image. First, dihydroxyacetone phosphate (or glycerone phosphate) from glycolysis is used by the cytosolic enzyme glycerol-3-phosphate dehydrogenase [NAD(+)] to synthesize sn-glycerol 3-phosphate. Second, the mitochondrial outer membrane enzyme glycerol-3-phosphate acyltransferase esterifies an acyl-group to the sn-1 position of sn-glycerol 3-phosphate to form 1-acyl-sn-glycerol 3-phosphate (lysophosphatidic acid or LPA). Third, the enzyme 1-acyl-sn-glycerol-3-phosphate acyltransferase converts LPA into phosphatidic acid (PA or 1,2-diacyl-sn-glycerol 3-phosphate) by esterifying an acyl-group to the sn-2 position of the glycerol backbone. PA is then transferred to the inner mitochondrial membrane to continue cardiolipin synthesis. Fourth, magnesium-dependent phosphatidate cytidylyltransferase catalyzes the conversion of PA into CDP-diacylglycerol. Fifth, CDP-diacylglycerol--glycerol-3-phosphate 3-phosphatidyltransferase synthesizes phosphatidylglycerophosphate (PGP). Sixth, phosphatidylglycerophosphatase and protein-tyrosine phosphatase dephosphorylates PGP to form phosphatidylglycerol (PG). Last, cardiolipin synthase catalyzes the synthesis of cardiolipin by transferring a phosphatidyl group from a second CDP-diacylglycerol to PG. It requires a divalent metal cation cofactor.

## References
PMID 16305752, PMID 16276094, PMID 19393038